Path2Models BMID000000141196: Biosynthesis of type II polyketide backbone
Organism: Frankia sp. (strain CcI3)
6 reactions and 9 genes.
The model assigns no subsystems; reactions are grouped by the KEGG pathway of their KEGG reaction, so a group may be only a fragment of its pathway. Arrows are two-way because the pipeline did not curate directions.

1. R09258, EC 2.3.1.-
   8 CoA + 8 CO(2) + 3,5,7,9,11,13,15-Heptaoxo-hexadecanoyl-[acp] ⇌ 8 malonyl-CoA(5-) + holo-[acyl-carrier protein]  (intracellular)
   Genes: Francci3_4099 or Francci3_4147 or Francci3_4100 or Francci3_4148 or Francci3_4101
   KEGG R09258

2. R06635, EC 2.3.1.-
   7 CoA + 7 CO(2) + 3,5,7,9,11,13,15-Heptaoxo-hexadecanoyl-[acp] ⇌ acetyl-CoA(4-) + 7 malonyl-CoA(5-) + holo-[acyl-carrier protein]  (intracellular)
   Genes: Francci3_4099 or Francci3_4147 or Francci3_4100 or Francci3_4148 or Francci3_4101
   KEGG R06635

3. R06637, EC 2.3.1.-
   7 CoA + 7 CO(2) + 3,5,7,9,11,13,15-Heptaoxo-octadecanoyl-[acp] ⇌ butanoyl-CoA + 7 malonyl-CoA(5-) + holo-[acyl-carrier protein]  (intracellular)
   Genes: Francci3_4099 or Francci3_4147 or Francci3_4100 or Francci3_4148 or Francci3_4101
   KEGG R06637

4. R09259
   3,5,7,9,11,13,15-Heptaoxo-hexadecanoyl-[acp] ⇌ 7,9,12-Octaketide intermediate 1  (intracellular)
   Genes: Francci3_4099 or Francci3_4147 or Francci3_4100 or Francci3_4148 or Francci3_4101
   KEGG R09259

5. R09262, EC 1.1.1.-
   H(+) + 7,9,12-Octaketide intermediate 1 + NADPH ⇌ 7,9,12-Octaketide intermediate 2 + NADP(+)  (intracellular)
   Genes: Francci3_4103
   KEGG R09262

6. R09265, EC 4.2.1.-
   7,9,12-Octaketide intermediate 2 ⇌ 7,9,12-Octaketide intermediate 3 + 2 H2O  (intracellular)
   Genes: Francci3_4098 or Francci3_4143 or Francci3_4151
   KEGG R09265